blankName (saracardoso/Metabolic_Models): Amino sugar and nucleotide sugar metabolism
Organism: Homo sapiens
32 reactions and 31 genes.

1. MAR03986
   2 chitin-component + H2O -> chitobiose  (extracellular)
   Genes: CHIT1 or CHIA
   Evidence: PMID 17267599
   MetaNetX MNXR105461 Closed in the default model.

2. MAR03988, EC 3.2.1.52
   chitobiose + H2O -> 2 N-acetylglucosamine  (lysosome)
   Genes: HEXB or HEXD or HEXA
   Evidence: PMID 10481922, 2423070, 6219664, 758959
   KEGG R00022; MetaNetX MNXR100746, MNXR95628

3. MAR04124, EC 4.1.1.35
   H+ + UDP-glucuronate -> CO2 + UDP-xylose  (endoplasmic reticulum)
   Genes: UXS1
   Evidence: PMID 11877387
   KEGG R01384; MetaNetX MNXR105068

4. MAR04494, EC 2.7.1.1
   ATP + glucosamine -> ADP + glucosamine-6-phosphate + H+  (cytosol)
   Genes: GCK or HKDC1 or HK1 or HK2 or HK3
   Evidence: PMID 16906315, 7061426, 7150652, 8717435
   KEGG R01961; MetaNetX MNXR100613 Closed in the default model.

5. MAR04299, EC 3.5.99.6
   glucosamine-6-phosphate + H2O -> fructose-6-phosphate + H+ + NH3  (cytosol)
   Genes: GNPDA1 or GNPDA2
   Evidence: PMID 10481053, 12965206, 14484386, 7577655
   KEGG R00765; MetaNetX MNXR99905

6. MAR04300, EC 2.6.1.16
   fructose-6-phosphate + glutamine -> glucosamine-6-phosphate + glutamate  (cytosol)
   Genes: GFPT2 or GFPT1
   Evidence: PMID 10806197, 1247594
   KEGG R00768; MetaNetX MNXR100107, MNXR106675 Closed in the default model.

7. MAR04628, EC 2.3.1.4
   acetyl-CoA + glucosamine-6-phosphate -> CoA + H+ + N-acetylglucosamine-6-phosphate  (cytosol)
   Genes: GNPNAT1
   Evidence: PMID 10777580, 13428743, 2390284
   Rhea 10293, 10292; KEGG R02058; MetaNetX MNXR95248 Closed in the default model.

8. MAR04629, EC 3.5.1.25
   H2O + N-acetylglucosamine-6-phosphate -> acetate + glucosamine-6-phosphate  (cytosol)
   Genes: AMDHD2 or CEMP1
   KEGG R02059; MetaNetX MNXR95528

9. MAR04631, EC 5.4.2.3
   N-acetylglucosamine-6-phosphate -> N-acetylglucosamine-1-phosphate  (cytosol)
   Genes: PGM3
   Evidence: PMID 11004509, 1149741
   KEGG R02086; MetaNetX MNXR95250

10. MAR04158, EC 2.7.7.23
   H+ + N-acetylglucosamine-1-phosphate + UTP -> PPi + UDP-N-acetylglucosamine  (cytosol)
   Genes: UAP1 or UAP1L1
   Evidence: PMID 6303311
   KEGG R00415; MetaNetX MNXR105033

11. MAR04159, EC 5.1.3.7
   UDP-N-acetyl-D-galactosamine <-> UDP-N-acetylglucosamine  (cytosol)
   Genes: GALE
   Evidence: PMID 11841944, 2820646, 656081
   KEGG R00418; MetaNetX MNXR105026, MNXR105027

12. MAR04526, EC 5.1.3.14
   H2O + UDP-N-acetylglucosamine -> H+ + N-acetyl-D-mannosamine + UDP  (cytosol)
   Genes: GNE
   Evidence: PMID 10431835, 15748884, 3740419, 4337336, 5063602, 5417402, 9305887, 9305888
   KEGG R00414; MetaNetX MNXR105025 Closed in the default model.

13. MAR04527, EC 5.1.3.8
   N-acetyl-D-mannosamine <-> N-acetylglucosamine  (cytosol)
   Genes: RENBP
   Evidence: PMID 10502668, 11098137, 3977862, 3995085, 6303311, 9990133
   KEGG R01207; MetaNetX MNXR95247

14. MAR04524, EC 2.7.1.59
   ATP + N-acetylglucosamine -> ADP + H+ + N-acetylglucosamine-6-phosphate  (cytosol)
   Genes: NAGK
   Evidence: PMID 10824116, 9523722
   KEGG R01201; MetaNetX MNXR95249

15. MAR04528, EC 2.7.1.60
   ATP + N-acetyl-D-mannosamine -> ADP + H+ + N-acetylmannosamine-6-phosphate  (cytosol)
   Genes: GNE
   Evidence: PMID 10431835, 6303311
   KEGG R02705; MetaNetX MNXR95805 Closed in the default model.

16. MAR04529, EC 2.5.1.56, 2.5.1.57
   H2O + N-acetylmannosamine-6-phosphate + PEP -> N-acetylneuraminate-9-phosphate + Pi  (cytosol)
   Genes: NANS
   Evidence: PMID 10749855, 11886839, 3977862, 6093772
   KEGG R04435; MetaNetX MNXR108888, MNXR95288 Closed in the default model.

17. MAR04530, EC 3.1.3.29
   H2O + N-acetylneuraminate-9-phosphate -> N-acetylneuraminate + Pi  (cytosol)
   Genes: NANP
   Evidence: PMID 16237198, 6093772, 6651781
   KEGG R01805; MetaNetX MNXR107181, MNXR95290 Closed in the default model.

18. MAR04531, EC 1.14.18.2
   H+ + N-acetylneuraminate + NADH + O2 -> H2O + NAD+ + neungc  (cytosol)
   Evidence: PMID 11522391, 12192086
   KEGG R01803; MetaNetX MNXR105335, MNXR107180

19. MAR04532, EC 2.7.7.43
   CMP-neuNGc + PPi <-> CTP + neungc  (cytosol)
   Genes: CMAS
   Evidence: PMID 1577759, 422125, 4288894, 4803836, 9689047
   KEGG R04215; MetaNetX MNXR105365, MNXR108739

20. MAR08377, EC 2.7.7.43
   CTP + N-acetylneuraminate -> CMP-N-acetylneuraminate + PPi  (cytosol)
   Genes: CMAS
   KEGG R01117; MetaNetX MNXR95295

21. MAR08373
   N-acetyl-D-mannosamine + pyruvate <-> N-acetylneuraminate  (cytosol)
   Genes: NPL
   Rhea 23299, 23296; KEGG R01811; MetaNetX MNXR95296

22. MAR04525, EC 5.1.3.14
   H2O + UDP-N-acetylglucosamine -> H+ + N-acetyl-D-mannosamine + UDP  (endoplasmic reticulum)
   Genes: GNE
   Evidence: PMID 10431835, 15748884, 3740419, 4337336, 5063602, 5417402, 9305887, 9305888
   KEGG R00414; MetaNetX MNXR105025 Closed in the default model.

23. MAR04533, EC 1.14.18.2
   CMP-neuNGc + H2O + NAD+ -> CMP-N-acetylneuraminate + H+ + NADH + O2  (cytosol)
   Evidence: PMID 11211935, 2249689, 8112313
   KEGG R01115; MetaNetX MNXR105317, MNXR106831 Closed in the default model.

24. MAR04534, EC 1.14.18.2
   CMP-neuNGc + H2O + NADP+ -> CMP-N-acetylneuraminate + H+ + NADPH + O2  (cytosol)
   Evidence: PMID 10052592, 1964451, 2249689
   KEGG R01116; MetaNetX MNXR105318

25. MAR04536, EC 2.7.7.43
   CMP-N-acetylneuraminate + PPi <-> CTP + N-acetylneuraminate  (nucleus)
   Genes: CMAS
   Evidence: PMID 6084482, 9689047
   KEGG R01117; MetaNetX MNXR95295

26. MAR08366
   ATP + N-acetylgalactosamine -> ADP + H+ + N-acetylgalactosamine-1-phosphate  (cytosol)
   MetaNetX MNXR95241 Closed in the default model.

27. MAR08368
   H+ + N-acetylgalactosamine-1-phosphate + UTP -> PPi + UDP-N-acetyl-D-galactosamine  (cytosol)
   KEGG R10183; MetaNetX MNXR105031

28. MAR08367
   ITP + N-acetylgalactosamine -> H+ + IDP + N-acetylgalactosamine-1-phosphate  (cytosol)
   MetaNetX MNXR95242

29. MAR08371
   H2O + mannose-6-phosphate + PEP -> 3-deoxy-D-glycero-D-galacto-2-nonulosonic acid-9-phosphate + Pi  (cytosol)
   Genes: NANS
   MetaNetX MNXR95289 Closed in the default model.

30. MAR08372
   3-deoxy-D-glycero-D-galacto-2-nonulosonic acid-9-phosphate + H2O -> 3-deoxy-D-glycero-D-galacto-2-nonulosonic acid + Pi  (cytosol)
   MetaNetX MNXR100931 Closed in the default model.

31. MAR08375, EC 3.2.1.14
   chitin-component + H2O -> N-acetylglucosamine  (cytosol)
   Genes: MANSC1 or CHI3L1 or CHIT1 or CHIA
   KEGG R00022; MetaNetX MNXR96717 Closed in the default model.

32. MAR08376, EC 3.2.1.14
   chitin-component + H2O -> N-acetylglucosamine  (extracellular)
   Genes: CHIA
   KEGG R00022; MetaNetX MNXR96731 Closed in the default model.